One subsystem of AGORA2 Streptococcus agalactiae GB00601, a genome-scale metabolic model of Streptococcus agalactiae GB00601, version 2.01: 6 reactions and 5 genes.

- ATP + myo-inositol 1,3,4,6-tetrakisphosphate(8-) → ADP + H+ + myo-inositol 1,3,4,5,6-pentakisphosphate(10-) in the cytosol. ATP:1D-Myo-Inositol-1, 3, 4, 6-Tetrakisphosphate 5-Phosphotransferase (EC 2.7.1.140), encoded by SAG0332_RS117970 or WP_000604238.1. Rhea 12720; KEGG R03478.
- H2O + myo-inositol hexakisphosphate(12-) ⇌ myo-inositol 1,3,4,5,6-pentakisphosphate(10-) + phosphate in the cytosol. myo-Inositol-hexakisphosphate 6-phosphohydrolase, encoded by SAG0332_RS110875.
- H2O + 1D-myo-inositol 1-phosphate(2-) → myo-inositol + phosphate in the cytosol. Myo-Inositol 1-Phosphatase (EC 3.1.3.25), encoded by SAG0332_RS117320. Rhea 27673; KEGG R01185; MetaNetX MNXR101570.
- H2O + 1D-myo-inositol 3-phosphate(2-) → myo-inositol + phosphate in the cytosol. Myo-Inositol 3-Phosphatase (EC 3.1.3.25), encoded by SAG0332_RS117320. Rhea 30742; KEGG R01187; MetaNetX MNXR101574.
- H2O + 1D-myo-inositol 4-phosphate(2-) → myo-inositol + phosphate in the cytosol. Myo-Inositol 4-Phosphatase (EC 3.1.3.25), encoded by SAG0332_RS117320. Rhea 30738; KEGG R01186; MetaNetX MNXR101579.
- ATP + 1-phosphatidyl-1D-myo-inositol 4-phosphate(3-) ⇌ ADP + H+ + phosphatidylinositol 4,5-bisphosphate in the cytosol. ATP:1-phosphatidyl-1D-myo-inositol-4-phosphate 5-phosphotransferase, encoded by WP_001127191.1.

Subsystem: Inositol phosphate metabolism